A KEGG organism pathway
Organism: Altererythrobacter sp. BO-6 (Prokaryotes > Bacteria > Alphaproteobacteria > Altererythrobacter)
Genes are placed on KEGG's reference pathway by orthology. The organism may not use every step.

[Reactions]
3-Hydroxy-3-(4-methylpent-3-en-1-yl)glutaryl-CoA => 7-Methyl-3-oxo-6-octenoyl-CoA. 3-Hydroxy-3-(4-methylpent-3-en-1-yl)glutaryl-CoA <=> 7-Methyl-3-oxo-6-octenoyl-CoA + Acetate (R08090, EC 4.1.3.4). Catalysed by hydroxymethylglutaryl-CoA lyase: G6N82_07350, G6N82_04880.
(2E)-5-Methylhexa-2,4-dienoyl-CoA => 3-Hydroxy-5-methylhex-4-enoyl-CoA. (2E)-5-Methylhexa-2,4-dienoyl-CoA + H2O <=> 3-Hydroxy-5-methylhex-4-enoyl-CoA (R08093, EC 4.2.1.17). Catalysed by enoyl-CoA hydratase: G6N82_05830; 3-hydroxyacyl-CoA dehydrogenase / enoyl-CoA hydratase / 3-hydroxybutyryl-CoA epimerase: G6N82_11805.
3-Hydroxy-5-methylhex-4-enoyl-CoA => 5-Methyl-3-oxo-4-hexenoyl-CoA. 3-Hydroxy-5-methylhex-4-enoyl-CoA + NAD+ <=> 5-Methyl-3-oxo-4-hexenoyl-CoA + NADH + H+ (R08094, EC 1.1.1.35). Catalysed by 3-hydroxyacyl-CoA dehydrogenase / enoyl-CoA hydratase / 3-hydroxybutyryl-CoA epimerase: G6N82_11805.
cis-2-Methyl-5-isopropylhexa-2,5-dienoyl-CoA => 3-Hydroxy-2,6-dimethyl-5-methylene-heptanoyl-CoA. cis-2-Methyl-5-isopropylhexa-2,5-dienoyl-CoA + H2O <=> 3-Hydroxy-2,6-dimethyl-5-methylene-heptanoyl-CoA (R06411, EC 4.2.1.17). Catalysed by enoyl-CoA hydratase: G6N82_05830; 3-hydroxyacyl-CoA dehydrogenase / enoyl-CoA hydratase / 3-hydroxybutyryl-CoA epimerase: G6N82_11805.
trans-2-Methyl-5-isopropylhexa-2,5-dienoyl-CoA => 3-Hydroxy-2,6-dimethyl-5-methylene-heptanoyl-CoA. trans-2-Methyl-5-isopropylhexa-2,5-dienoyl-CoA + H2O <=> 3-Hydroxy-2,6-dimethyl-5-methylene-heptanoyl-CoA (R06412, EC 4.2.1.17). Catalysed by enoyl-CoA hydratase: G6N82_05830; 3-hydroxyacyl-CoA dehydrogenase / enoyl-CoA hydratase / 3-hydroxybutyryl-CoA epimerase: G6N82_11805.

This pathway is Pinene, camphor and geraniol degradation - Altererythrobacter sp. BO-6.
KEGG pathway alh00907
Class: Metabolism > Metabolism of terpenoids and polyketides
